Alanine and Aspartate Metabolism in an organism or community that the file does not name
Subsystem of iSynCJ816-glu (hongzhonglu/AlphaGEM), a genome-scale metabolic model of an organism or community that the file does not name. It holds 4 reactions and 6 genes.
The model file names no subsystems; reactions are grouped by the subsystem or pathway that their identifiers have in BiGG, VMH, KEGG or MetaCyc, so a group may be only a fragment of its pathway.

1. Asparagine synthase (glutamine-hydrolysing), EC 6.3.5.4
   L-Aspartate + ATP C10H12N5O13P3 + L-Glutamine + H2O → AMP C10H12N5O7P + L-Asparagine + L-Glutamate + H+ + Diphosphate  (cytosol)

2. Aspartate transaminase, EC 2.6.1.1
   2-Oxoglutarate + L-Aspartate ⇌ L-Glutamate + Oxaloacetate  (cytosol)
   Genes: SGL_RS13785 or SGL_RS16530

3. Alanine racemase, EC 5.1.1.1
   L-Alanine ⇌ D-Alanine  (cytosol)
   Genes: SGL_RS15085

4. Aspartyl-tRNA(Asn) amidotransferase, EC 6.3.5.6
   L-Aspartyl-tRNA(Asn) + ATP C10H12N5O13P3 + L-Glutamine + H2O → ADP C10H12N5O10P2 + L-Asparaginyl-tRNA(Asn) + L-Glutamate + H+ + Phosphate  (cytosol)
   Genes: gatB and gatC and gatA

Genes: SGL_RS15085, SGL_RS13785, SGL_RS16530, gatB, gatC, gatA